Model Exported from COBRA Toolbox (hongzhonglu/yeast_GEM_multi_omics_analysis): Pentose and glucuronate interconversions
Organism: Saccharomyces cerevisiae S288C
6 reactions and 2 genes.

- H+ + L-arabinose + NADPH => L-arabinitol + NADP(+) in the cytoplasm. arabinose reductase, encoded by GRE3 [YHR104W].
- L-arabinitol + NAD => H+ + NADH + L-xylulose in the cytoplasm. L-arabinitol:NAD+ 4-oxidoreductase (L-xylulose-forming), no gene assigned.
- H+ + NADPH + L-xylulose <=> NADP(+) + xylitol in the cytoplasm. Xylitol:NADP+ 4-oxidoreductase (L-xylulose-forming), no gene assigned.
- D-xylose + H+ + NADPH => NADP(+) + xylitol in the cytoplasm. xylose reductase, encoded by GRE3 [YHR104W].
- NAD + D-arabinitol => D-xylulose + H+ + NADH in the cytoplasm. D-arabinitol:NAT 4-oxidoreductase, no gene assigned.
- ATP + D-xylulose => ADP + D-xylulose 5-phosphate + H+ in the cytoplasm. xylulokinase, encoded by XKS1 [YGR194C].